Pyrimidine metabolism in Synechocystis sp. PCC 6803
Subsystem of Synechocystis sp. PCC 6803 (cnapy-org/metabolic-pathway-maps), a genome-scale metabolic model of Synechocystis sp. PCC 6803. It holds 27 reactions and 19 genes.

- 2 ATP + L-Glutamine + H2O + Bicarbonate -> 2 ADP + Carbamoyl phosphate + L-Glutamate + 2 H+ + Phosphate in the cytosol. Carbamoyl-phosphate synthase (glutamine-hydrolysing) (EC 6.3.5.5), encoded by carB and carA.
- L-Aspartate + Carbamoyl phosphate -> N-Carbamoyl-L-aspartate + H+ + Phosphate in the cytosol. Aspartate carbamoyltransferase (EC 2.1.3.2), encoded by pyrB.
- (S)-Dihydroorotate + H2O <-> N-Carbamoyl-L-aspartate + H+ in the cytosol. Dihydroorotase (EC 3.5.2.3), encoded by pyrC or pyrC.
- Cytosine + H2O + H+ -> Ammonium + Uracil in the cytosol. Cytosine deaminase (EC 3.5.4.1), encoded by codA.
- 5-Phospho-alpha-D-ribose 1-diphosphate + Uracil -> Diphosphate + UMP in the cytosol. Uracil phosphoribosyltransferase (EC 2.4.2.9), encoded by upp or pyrR.
- ATP + UMP <-> ADP + UDP in the cytosol. UMP kinase (EC 2.7.4.14, 2.7.4.22, 2.7.4.4), encoded by panC/kcy [panC_kcy].
- ATP + CMP <-> ADP + CDP in the cytosol. Cytidylate kinase (CMP) (EC 2.7.4.14, 2.7.4.25), encoded by panC/kcy [panC_kcy].
- ATP + CDP <-> ADP + CTP in the cytosol. Nucleoside-diphosphate kinase (ATP:CDP) (EC 2.7.4.6), encoded by ndkR.
- CTP + H2O + H+ -> Ammonium + UTP in the cytosol. DCTP deaminase (EC 3.5.4.13), encoded by sll1258.
- ATP + Ammonium + UTP -> ADP + CTP + 2 H+ + Phosphate in the cytosol. CTP synthase NH3 (EC 6.3.4.2), encoded by pyrG.
- ATP + L-Glutamine + H2O + UTP -> ADP + CTP + L-Glutamate + 2 H+ + Phosphate in the cytosol. CTP synthase (glutamine) (EC 6.3.4.2), encoded by pyrG.
- ATP + UDP <-> ADP + UTP in the cytosol. Nucleoside-diphosphate kinase (ATP:UDP) (EC 2.7.4.6), encoded by ndkR.
- CDP + Reduced thioredoxin -> DCDP + H2O + Oxidized thioredoxin in the cytosol. Ribonucleoside-diphosphate reductase (CDP) (EC 1.17.4.1), encoded by nrdA and slr0591.
- ATP + DCDP <-> ADP + DCTP in the cytosol. Nucleoside-diphosphate kinase (ATP:dCDP) (EC 2.7.4.6), encoded by ndkR.
- DCTP + H2O + H+ -> DUTP + Ammonium in the cytosol. DCTP deaminase (EC 3.5.4.13), encoded by sll1258.
- ATP + DUDP <-> ADP + DUTP in the cytosol. Nucleoside-diphosphate kinase (ATP:dUDP) (EC 2.7.4.6), encoded by ndkR.
- H+ + NADPH + Oxidized thioredoxin -> NADP+ + Reduced thioredoxin in the cytosol. Thioredoxin reductase (NADPH) (EC 1.6.4.5, 1.8.1.9), encoded by slr0600.
- Reduced thioredoxin + UDP -> DUDP + H2O + Oxidized thioredoxin in the cytosol. Ribonucleoside-diphosphate reductase (UDP) (EC 1.17.4.1), encoded by nrdA and slr0591.
- ATP + DUMP <-> ADP + DUDP in the cytosol. Uridylate kinase (dUMP) (EC 2.7.4.13, 2.7.4.4, 2.7.4.9), encoded by slr0379.
- (S)-Dihydroorotate + O2 <-> Hydrogen peroxide + Orotate in the cytosol. Dihydoorotic acid dehydrogenase irreversible (EC 1.3.99.11), encoded by pyrD.
- Orotidine 5'-phosphate + Diphosphate <-> Orotate + 5-Phospho-alpha-D-ribose 1-diphosphate in the cytosol. Orotate phosphoribosyltransferase (EC 2.4.2.10), encoded by umpS.
- H+ + Orotidine 5'-phosphate -> CO2 + UMP in the cytosol. Orotidine-5'-phosphate decarboxylase (EC 4.1.1.23), encoded by pyrF.
- Adenosine + Phosphate <-> Adenine + Alpha-D-Ribose 1-phosphate in the cytosol. Purine-nucleoside phosphorylase (Adenosine) (EC 2.4.2.1), no gene assigned.
- ATP + Thymidine -> ADP + DTMP + H+ in the cytosol. Thymidine kinase (ATP:thymidine) (EC 2.7.1.145, 2.7.1.21), encoded by slr0379.
- ATP + DTMP <-> ADP + DTDP in the cytosol. DTMP kinase (EC 2.7.4.12, 2.7.4.13, 2.7.4.9), encoded by slr0379.
- ATP + DTDP <-> ADP + DTTP in the cytosol. Nucleoside-diphosphate kinase (ATP:dTDP) (EC 2.7.4.6), encoded by ndkR.
- DUMP + 5,10-Methylenetetrahydrofolate -> 7,8-Dihydrofolate + DTMP in the cytosol. Thymidylate synthase (EC 2.1.1.45), encoded by sll1635.